One subsystem of Model Exported from COBRA Toolbox (emilpaulitz/PCM), a genome-scale metabolic model of an organism or community that the file does not name: 6 reactions and 6 genes.

- Adenosine 5-triphosphate + H+, proton + Sulfate + 5.67206 prot_G00768 => Diphosphate, Pyrophosphate + Adenosine 5-phosphosulfate in the chloroplast. ATP sulfurylase (EC 2.7.7.4), encoded by ATSah_0_3G32040. Rhea 18133, 18134; KEGG R00529; MetaNetX MNXR188820.
- Adenosine 5-triphosphate + 3 H+, proton + Adenosine 5-phosphosulfate + 0.165483 prot_Q43295 => Adenosine 5-diphosphate + 3'-Phosphoadenylyl sulfate in the chloroplast. ATP:adenylylsulfate 3'-phosphotransferase (EC 2.7.1.25), encoded by At2g14750. Rhea 24152, 24153; KEGG R00509; MetaNetX MNXR190488. Imported from aragem model, gpr from Uniprot
- Adenosine 5-triphosphate + 3 H+, proton + Adenosine 5-phosphosulfate + 0.17765 prot_O49196 => Adenosine 5-diphosphate + 3'-Phosphoadenylyl sulfate in the chloroplast. ATP:adenylylsulfate 3'-phosphotransferase (EC 2.7.1.25), encoded by At4g39940. Rhea 24152, 24153; KEGG R00509; MetaNetX MNXR190488. Imported from aragem model, gpr from Uniprot
- Adenosine 5-triphosphate + 3 H+, proton + Adenosine 5-phosphosulfate + 0.18925 prot_Q84JF0 => Adenosine 5-diphosphate + 3'-Phosphoadenylyl sulfate in the chloroplast. ATP:adenylylsulfate 3'-phosphotransferase (EC 2.7.1.25), encoded by At5g67520. Rhea 24152, 24153; KEGG R00509; MetaNetX MNXR190488. Imported from aragem model, gpr from Uniprot
- Adenosine 5-triphosphate + H+, proton + Sulfate + 5.74855 prot_G01194 => Diphosphate, Pyrophosphate + Adenosine 5-phosphosulfate in the chloroplast. ATP sulfurylase (EC 2.7.7.4), encoded by ATSah_0_4G22580. Rhea 18133, 18134; KEGG R00529; MetaNetX MNXR188820.
- Adenosine 5-triphosphate + H+, proton + Sulfate + 5.77067 prot_G01571 => Diphosphate, Pyrophosphate + Adenosine 5-phosphosulfate in the chloroplast. ATP sulfurylase (EC 2.7.7.4), encoded by ATSah_0_5G42560. Rhea 18133, 18134; KEGG R00529; MetaNetX MNXR188820.

Genes: ATSah_0_3G32040, ATSah_0_4G22580, ATSah_0_5G42560, At2g14750, At4g39940, At5g67520

Subsystem: MetaCyc:sulfate activation for sulfonation